Histidine metabolism in Meiothermus silvanus DSM 9946
Subsystem of EMBL GEMs Meiothermus silvanus DSM 9946, a genome-scale metabolic model of Meiothermus silvanus DSM 9946. It holds 14 reactions and 17 genes.
The model file names no subsystems; reactions are grouped by the subsystem or pathway that their identifiers have in BiGG, VMH, KEGG or MetaCyc, so a group may be only a fragment of its pathway.

- 1-(5-Phosphoribosyl)-5-[(5-phosphoribosylamino)methylideneamino]imidazole-4-carboxamide <=> 5-[(5-phospho-1-deoxyribulos-1-ylamino)methylideneamino]-1-(5-phosphoribosyl)imidazole-4-carboxamide in the cytosol. 1-(5-phosphoribosyl)-5-[(5-phosphoribosylamino)methylideneamino)imidazole-4-carboxamide isomerase (EC 5.3.1.16), encoded by WP_013158947.1.
- L-Glutamine + 5-[(5-phospho-1-deoxyribulos-1-ylamino)methylideneamino]-1-(5-phosphoribosyl)imidazole-4-carboxamide => 5-Amino-1-(5-Phospho-D-ribosyl)imidazole-4-carboxamide + D-erythro-1-(Imidazol-4-yl)glycerol 3-phosphate + L-Glutamate + H+ in the cytosol. Imidazole-glycerol-3-phosphate synthase (EC 4.1.3.-), encoded by WP_013158581.1 or (WP_013158581.1 and WP_041653546.1).
- D-erythro-1-(Imidazol-4-yl)glycerol 3-phosphate => H2O + 3-(Imidazol-4-yl)-2-oxopropyl phosphate in the cytosol. Imidazoleglycerol-phosphate dehydratase (EC 4.2.1.19), encoded by WP_013159007.1.
- L-Glutamate + 3-(Imidazol-4-yl)-2-oxopropyl phosphate => 2-Oxoglutarate + L-Histidinol phosphate in the cytosol. Histidinol-phosphate transaminase (EC 2.6.1.9), encoded by WP_013159008.1 or WP_013159725.1.
- H2O + L-Histidinol phosphate => L-Histidinol + Phosphate in the cytosol. Histidinol-phosphatase (EC 3.1.3.15), encoded by WP_013157614.1 or WP_013157989.1 or WP_013159007.1.
- H2O + L-Histidinol + 2 Nicotinamide adenine dinucleotide => 3 H+ + L-Histidine + 2 Nicotinamide adenine dinucleotide - reduced in the cytosol. Histidinol dehydrogenase (EC 1.1.1.23), encoded by WP_013158765.1.
- L-Histidine => Ammonium + Urocanate in the cytosol. Histidase r (EC 4.3.1.3), encoded by WP_013158084.1.
- H2O + Urocanate => 4-Imidazolone-5-propanoate in the cytosol. Urocanase (EC 4.2.1.49), encoded by WP_013158082.1.
- H2O + 4-Imidazolone-5-propanoate => H+ + N-Formimidoyl-L-glutamate in the cytosol. Imidazolonepropionase (EC 3.5.2.7), encoded by WP_013158081.1.
- 2 H+ + H2O + N-Formimidoyl-L-glutamate => Ammonia + N-Formyl-L-glutamate in the cytosol. FORGLUIH (EC 3.5.3.13), no gene assigned.
- H2O + N-Formyl-L-glutamate => Formate + L-Glutamate + 2 H+ in the cytosol. N-Formyl-L-glutamate amidohydrolase (EC 3.5.1.68), encoded by WP_013159623.1.
- ATP + Alpha-D-Ribose 5-phosphate <=> AMP + H+ + 5-Phospho-alpha-D-ribose 1-diphosphate in the cytosol. Phosphoribosylpyrophosphate synthetase (EC 2.7.6.1), encoded by WP_041652652.1 or WP_083771706.1.
- ATP + 5-Phospho-alpha-D-ribose 1-diphosphate => Diphosphate + 1-(5-Phosphoribosyl)-ATP in the cytosol. ATP phosphoribosyltransferase (EC 2.4.2.17), encoded by WP_013156626.1.
- H2O + 1-(5-Phosphoribosyl)-ATP => H+ + Diphosphate + 1-(5-Phosphoribosyl)-AMP in the cytosol. Phosphoribosyl-ATP pyrophosphatase (EC 3.6.1.31), encoded by WP_013158582.1.

Genes: WP_013156626.1, WP_013158084.1, WP_013158765.1, WP_013157614.1, WP_013157989.1, WP_013159007.1, WP_013159008.1, WP_013159725.1, WP_013158581.1, WP_041653546.1, WP_013158081.1, WP_013159623.1, WP_013158582.1, WP_013158947.1, WP_041652652.1, WP_083771706.1, WP_013158082.1